PYRIDNUCSYN-PWY, PWY-5653 in an organism or community that the file does not name
Subsystem of Generated from BioCyc Pathway/Genome Database (eriwitt/SBMLComp), a genome-scale metabolic model of an organism or community that the file does not name. It holds 3 reactions and 4 genes.
The model file names no subsystems; reactions are grouped by the subsystem or pathway that their identifiers have in BiGG, VMH, KEGG or MetaCyc, so a group may be only a fragment of its pathway.

- 5-phospho-alpha-D-ribose 1-diphosphate + quinolinate + 2 H+ → beta-nicotinate D-ribonucleotide + diphosphate + CO2 in the CCO-CYTOSOL. Nicotinate-nucleotide:pyrophosphate phosphoribosyltransferase (EC 2.4.2.19), encoded by SFUM_RS01005.
- beta-nicotinate D-ribonucleotide + ATP + H+ → nicotinate adenine dinucleotide + diphosphate in the CCO-CYTOSOL. ATP:nicotinamide-nucleotide adenylyltransferase (EC 2.7.7.18), encoded by (SFUM_RS17085) or (SFUM_RS18850).
- ATP + nicotinate adenine dinucleotide + L-glutamine + H2O → H+ + L-glutamate + AMP + diphosphate + NAD+ in the CCO-CYTOSOL. Deamido-NAD+:L-glutamine amido-ligase (AMP-forming) (EC 6.3.5.1), encoded by SFUM_RS02950.